# Lysine degradation - Corallococcus macrosporus DSM 14697
KEGG pathway mmas00310
Organism: Corallococcus macrosporus DSM 14697 (Prokaryotes > Bacteria > Myxococcota > Corallococcus)
Genes are placed on KEGG's reference pathway by orthology. The organism may not use every step.
Class: Metabolism > Amino acid metabolism

## Reactions
  5-Oxopentanoate <=> Glutarate. 5-Oxopentanoate + NAD+ + H2O <=> Glutarate + NADH + H+ (R02401, EC 1.2.1.20). Catalysed by succinate-semialdehyde dehydrogenase / glutarate-semialdehyde dehydrogenase: MYMAC_000618.
  Crotonoyl-CoA => (S)-3-Hydroxybutanoyl-CoA. (S)-3-Hydroxybutanoyl-CoA <=> Crotonoyl-CoA + H2O (R03026, EC 4.2.1.17). Catalysed by 3-hydroxyacyl-CoA dehydrogenase / enoyl-CoA hydratase / 3-hydroxybutyryl-CoA epimerase: MYMAC_006687, MYMAC_005231.
  (S)-3-Hydroxybutanoyl-CoA <=> Acetoacetyl-CoA. (S)-3-Hydroxybutanoyl-CoA + NAD+ <=> Acetoacetyl-CoA + NADH + H+ (R01975, EC 1.1.1.35). Catalysed by 3-hydroxyacyl-CoA dehydrogenase / enoyl-CoA hydratase / 3-hydroxybutyryl-CoA epimerase: MYMAC_006687, MYMAC_005231.
  Acetoacetyl-CoA => Acetyl-CoA. 2 Acetyl-CoA <=> CoA + Acetoacetyl-CoA (R00238, EC 2.3.1.9). Catalysed by acetyl-CoA C-acetyltransferase: MYMAC_003735, MYMAC_006688.
  [Dihydrolipoyllysine-residue succinyltransferase] S-glutaryldihydrolipoyllysine => Glutaryl-CoA. Glutaryl-CoA + Enzyme N6-(dihydrolipoyl)lysine <=> CoA + [Dihydrolipoyllysine-residue succinyltransferase] S-glutaryldihydrolipoyllysine (R02571, EC 2.3.1.61). Catalysed by 2-oxoglutarate dehydrogenase E2 component (dihydrolipoamide succinyltransferase): MYMAC_005817.
  Enzyme N6-(dihydrolipoyl)lysine => Enzyme N6-(lipoyl)lysine. Enzyme N6-(dihydrolipoyl)lysine + NAD+ <=> Enzyme N6-(lipoyl)lysine + NADH + H+ (R07618, EC 1.8.1.4). Catalysed by dihydrolipoyl dehydrogenase: MYMAC_004129.
  L-Lysine <=> (3S)-3,6-Diaminohexanoate (R00461, EC 5.4.3.2). Catalysed by lysine 2,3-aminomutase: MYMAC_004591, MYMAC_004592.
  (3S)-3,6-Diaminohexanoate <=> (3S,5S)-3,5-Diaminohexanoate (R03275, EC 5.4.3.3). Catalysed by beta-lysine 5,6-aminomutase alpha subunit: MYMAC_004302; beta-lysine 5,6-aminomutase beta subunit: MYMAC_004300.
  (3S,5S)-3,5-Diaminohexanoate <=> (S)-5-Amino-3-oxohexanoic acid. (3S,5S)-3,5-Diaminohexanoate + H2O + NAD+ <=> (S)-5-Amino-3-oxohexanoic acid + Ammonia + NADH + H+ (R03349, EC 1.4.1.11). Catalysed by L-erythro-3,5-diaminohexanoate dehydrogenase: MYMAC_004305.
  (S)-5-Amino-3-oxohexanoic acid => Acetoacetate + L-3-Aminobutyryl-CoA. (S)-5-Amino-3-oxohexanoic acid + Acetyl-CoA <=> L-3-Aminobutyryl-CoA + Acetoacetate (R10564, EC 2.3.1.247). Catalysed by 3-keto-5-aminohexanoate cleavage enzyme: MYMAC_004298.
  L-3-Aminobutyryl-CoA => Crotonoyl-CoA. L-3-Aminobutyryl-CoA <=> Crotonoyl-CoA + Ammonia (R03030, EC 4.3.1.14). Catalysed by 3-aminobutyryl-CoA ammonia-lyase: MYMAC_004299.
  D-Lysine <=> (2R,5S)-2,5-Diaminohexanoate (R02852, EC 5.4.3.3). Catalysed by beta-lysine 5,6-aminomutase alpha subunit: MYMAC_004302; beta-lysine 5,6-aminomutase beta subunit: MYMAC_004300.
  4-Trimethylammoniobutanal => 4-Trimethylammoniobutanoate. 4-Trimethylammoniobutanal + NAD+ + H2O <=> 4-Trimethylammoniobutanoate + NADH + H+ (R03283, EC 1.2.1.3). Catalysed by aldehyde dehydrogenase (NAD+): MYMAC_000637, MYMAC_000638, MYMAC_006686.
